One subsystem of AGORA2 Klebsiella pneumoniae subsp pneumoniae KPNIH14, a genome-scale metabolic model of Klebsiella pneumoniae subsp pneumoniae KPNIH14, version 2.01: 8 reactions and 18 genes.
Reactions are grouped by the subsystem they have in other AGORA2 strains.

1. L-ascorbate 6-phosphate lactonase, EC 3.1.1.-
   L-ascorbate-6-phosphate + H2O -> 3-keto-L-gulonate-6-phosphate + H+  (cytoplasm)
   Genes: KPNIH14_RS13085

2. 2,5-diketo-D-gluconate reductase (NADPH)
   2,5-diketo-D-gluconate + H+ + NADPH <-> 5-Dehydro-D-gluconate + NADP+  (cytoplasm)
   Genes: WP_002908287.1 or WP_002908285.1

3. galactarate dehydratase, EC 4.2.1.42
   D-Galactarate -> 5-Dehydro-4-deoxy-D-glucarate + H2O  (cytoplasm)
   Genes: KPNIH14_RS15535 or KPNIH14_RS06890 or WP_002883303.1 or KPNIH14_RS18655 or WP_004152487.1 or KPNIH14_RS18620 or KPNIH14_RS18645

4. 5-dehydro-4-deoxyglucarate aldolase, EC 4.1.2.20
   5-Dehydro-4-deoxy-D-glucarate -> 2-Hydroxy-3-oxopropanoate + Pyruvate  (cytoplasm)
   Genes: KPNIH14_RS15525

5. 2-dehydro-3-deoxyglucarate aldolase (EC 4.1.2.20)
   2-Hydroxy-3-oxopropanoate + Pyruvate <-> 2-Dehydro-3-deoxy-D-glucarate  (cytoplasm)
   Genes: KPNIH14_RS15525

6. glucarate dehydratase, EC 4.2.1.40
   D-glucarate(2-) -> 5-Dehydro-4-deoxy-D-glucarate + H2O  (cytoplasm)
   Genes: WP_002915224.1 or WP_002915223.1 or KPNIH14_RS25280 or WP_002886970.1 or WP_002892496.1

7. D-glucarate hydro-lyase, EC 4.2.1.40
   D-glucarate(2-) -> 2-Dehydro-3-deoxy-D-glucarate + H2O  (cytoplasm)
   Genes: WP_002915223.1 or WP_002915224.1 or KPNIH14_RS25280 or WP_002892496.1 or WP_002886970.1

8. L-Gulono-1,4-lactone lactonohydrolase
   L-gulono-1,4-lactone + H2O <-> L-gulonate + H+  (cytoplasm)
   Genes: WP_002889433.1 or WP_002910438.1

Genes: KPNIH14_RS15525, KPNIH14_RS13085, WP_002908287.1, WP_002908285.1, KPNIH14_RS15535, KPNIH14_RS06890, WP_002883303.1, KPNIH14_RS18655, WP_004152487.1, KPNIH14_RS18620, KPNIH14_RS18645, WP_002915224.1, WP_002915223.1, KPNIH14_RS25280, WP_002886970.1, WP_002892496.1, WP_002889433.1, WP_002910438.1

Subsystem: Ascorbate and aldarate metabolism